1122921.3 (emmamglass/ProbioticsAndWomensHealth): Porphyrin and chlorophyll metabolism
Organism: Paenibacillus massiliensis 2301065 = DSM 16942
45 reactions and 58 genes.
The model file names no subsystems; reactions are grouped by the subsystem or pathway that their identifiers have in BiGG, VMH, KEGG or MetaCyc, so a group may be only a fragment of its pathway.
Identifiers like bpsa:BBU_1201 are KEGG genes, often of other species, which seem to stand in for this genome's matching genes.

1. CobT (rxn38087_c), EC 2.4.2.21
   Nicotinate ribonucleotide + Dimethylbenzimidazole ⇌ Niacin + alpha-Ribazole 5'-phosphate + H+  (cytosol)
   Genes: bpsa:BBU_1201 or bpl:BURPS1106A_1037 or ppm:PPSC2_06650

2. alpha-ribazole 5-phosphate phosphatase (rxn03150_c), EC 3.1.3.73
   H2O + alpha-Ribazole 5'-phosphate → alpha-Ribazole + Phosphate  (cytosol)
   Genes: thep:DYI95_010310 or ppoy:RE92_05255

3. Cobs (rxn19322_c), EC 2.7.8.26
   alpha-Ribazole + Adenosylcobinamide-GDP ⇌ Calomide + H+ + GMP  (cytosol)
   Genes: pta:HPL003_14860

4. Atp:Cob(I)Alamin Co-Beta-Adenosyltransferase (rxn08194_c), EC 2.5.1.17
   Cbl + ATP ⇌ Calomide + Triphosphate  (cytosol)
   Genes: ppm:PPSC2_07205

5. ATP:cobinamide Cobeta-adenosyltransferase (rxn05029_c), EC 2.5.1.17
   Cobinamide + ATP ⇌ Triphosphate + Adenosyl cobinamide  (cytosol)
   Genes: ppm:PPSC2_07205

6. ATP:cob(I)yrinic acid-a,c-diamide Cobeta-adenosyltransferase (rxn03535_c), EC 2.5.1.17
   Cob(I)yrinate diamide + ATP ⇌ Adenosyl cobyrinate diamide + Triphosphate  (cytosol)
   Genes: ppm:PPSC2_07205

7. adenosylcobyric acid synthase (glutamine-hydrolysing) (rxn03540_c), EC 6.3.5.10
   Adenosyl cobyrinate diamide + 4 H2O + 4 ATP + 4 L-Glutamine ⇌ Adenosylcobyric acid + 4 ADP + 4 Phosphate + 4 L-Glutamate + 4 H+  (cytosol)
   Genes: ppeo:ABE82_06790

8. Cobyrinate:L-Glutamine Amido-Ligase (Adp-Forming) (rxn06979_c), EC 6.3.5.11
   2 H2O + 2 ATP + 2 L-Glutamine + Cobyrinate ⇌ Cob(II)yrinate diamide + 2 ADP + 2 Phosphate + 2 L-Glutamate + 2 H+  (cytosol)
   Genes: agl:PYTT_2513 or pkb:B4V02_01600

9. rxn06887 (rxn06887_c), EC 6.3.5.9
   2 H2O + 2 ATP + 2 L-Glutamine + Hydrogenobyrinate ⇌ Hydrogenobyrinate diamide + 2 ADP + 2 Phosphate + 2 L-Glutamate + 2 H+  (cytosol)
   Genes: agl:PYTT_2513 or pkb:B4V02_01600

10. Hydrogenobyrinic-Acid-A,C-Diamide:Cobalt Cobalt-Ligase (Adp-Forming) (rxn10476_c), EC 6.6.1.2
   H2O + ATP + Co2+ + Hydrogenobyrinate diamide ⇌ ADP + Phosphate + 5 H+ + Cob(II)yrinate diamide  (cytosol)
   Genes: lrs:PX52LOC_05258

11. Adenosylcobinamide-Phosphate Synthase (rxn24142_c), EC 6.3.1.10
   (R)-1-Aminopropan-2-yl phosphate + Adenosylcobyric acid + ATP ⇌ Adenosyl cobinamide phosphate + ADP + Phosphate + H+  (cytosol)
   Genes: pkb:B4V02_18455

12. rxn04413 (rxn04413_c), EC 2.7.1.156
   GTP + Adenosyl cobinamide ⇌ GDP + H+ + Adenosyl cobinamide phosphate  (cytosol)
   Genes: ppy:PPE_01290

13. Adenosyl cobinamide phosphate guanyltransferase (rxn03537_c), EC 2.7.7.62
   GTP + Adenosyl cobinamide phosphate ⇌ Adenosylcobinamide-GDP + PPi  (cytosol)
   Genes: ppy:PPE_01290

14. Adenosyl cobinamide kinase (rxn03536_c), EC 2.7.1.156
   Adenosyl cobinamide + ATP ⇌ Adenosyl cobinamide phosphate + ADP + H+  (cytosol)
   Genes: ppy:PPE_01290

15. adenosylcobyric acid:(R)-1-aminopropan-2-ol ligase (ADP-forming) (rxn05054_c), EC 6.3.1.10
   1-Aminopropan-2-ol + ATP + Adenosylcobyric acid ⇌ Adenosyl cobinamide + ADP + Phosphate + H+  (cytosol)
   Genes: pkb:B4V02_18455

16. precorrin-8X methylmutase (rxn04052_c), EC 5.4.1.2, 5.4.99.60
   Cobalt-precorrin 8 ⇌ Cobyrinate + H+  (cytosol)
   Genes: oac:Oscil6304_2048 or riv:Riv7116_3406 or pkb:B4V02_01570

17. RXN-10642 (rxn35415_c), EC 4.1.1.37
   UroporphyrinogenI + 4 H+ → CoproporphyrinogenI + 4 CO2  (cytosol)
   Genes: ppq:PPSQR21_017610

18. Ferroxidase, Iron Ii:Oxygen Oxidoreductase (rxn31826_c), EC 1.16.3.1
   O2 + 4 H+ + 4 Fe2+ ⇌ 4 fe3 + 2 H2O  (cytosol)
   Genes: saci:Sinac_7157 or tep:TepRe1_0133

19. S-Adenosyl-L-Methionine:1-Precorrin-6Y C5,15-Methyltransferase (C-12-Decarboxylating) (rxn03491_c), EC 2.1.1.132
   Precorrin 6B + 2 S-Adenosyl-L-methionine ⇌ Precorrin 8 + CO2 + 2 S-Adenosyl-homocysteine + 2 H+  (cytosol)
   Genes: ppm:PPSC2_23670

20. S-adenosyl-L-methionine:precorrin-4 C11 methyltransferase (rxn03514_c), EC 2.1.1.133
   Precorrin 4 + S-Adenosyl-L-methionine ⇌ Precorrin 5 + S-Adenosyl-homocysteine + H+  (cytosol)
   Genes: ppm:PPSC2_23660

21. Precorrin-4 C11-Methyltransferase (rxn30072_c), EC 2.1.1.133
   Cobalt-precorrin 4 + S-Adenosyl-L-methionine ⇌ Cobalt-precorrin 5 + S-Adenosyl-homocysteine  (cytosol)
   Genes: ppm:PPSC2_23660

22. Uroporphyrinogen Methyltransferase (rxn35413_c), EC 2.1.1.107
   2 S-Adenosyl-L-methionine + UroporphyrinogenIII ⇌ 2 S-Adenosyl-homocysteine + H+ + Precorrin 2  (cytosol)
   Genes: pta:HPL003_00155 or xct:J151_02316

23. S-Adenosyl-L-Methionine:Cobalt-Precorrin-5B (C1)-Methyltransferase (rxn07587_c), EC 2.1.1.195
   S-Adenosyl-L-methionine + Cobalt-precorrin 5B ⇌ Cobalt-precorrin 6 + S-Adenosyl-homocysteine + H+  (cytosol)
   Genes: fpr:FP2_02770 or pth:PTH_0951 or ppy:PPE_04544 or fpra:CG447_11805 or fpa:FPR_29210

24. S-Adenosyl-L-methionine:precorrin-4 C20-methyltransferase (rxn02775_c), EC 2.1.1.130
   S-Adenosyl-L-methionine + Precorrin 2 ⇌ Precorrin 3A + S-Adenosyl-homocysteine + H+  (cytosol)
   Genes: paih:ASL14_14100

25. S-adenosyl-L-methionine:cobalt-factor-II C20-methyltransferase (rxn14270_c), EC 2.1.1.151
   S-Adenosyl-L-methionine + Cobalt-precorrin 2 ⇌ Cobalt-factor III + S-Adenosyl-homocysteine + H+  (cytosol)
   Genes: paih:ASL14_14100

26. S-Adenosyl-L-methionine:precorrin-3B C17-methyltransferase (rxn03513_c), EC 2.1.1.131
   Precorrin 3B + S-Adenosyl-L-methionine ⇌ Precorrin 4 + S-Adenosyl-homocysteine + 2 H+  (cytosol)
   Genes: nmv:NITMOv2_1599

27. precorrin-3B C17-methyltransferase (rxn04047_c), EC 2.1.1.131
   Cobalt-precorrin 3 + S-Adenosyl-L-methionine ⇌ Cobalt-precorrin 4 + S-Adenosyl-homocysteine + H+  (cytosol)
   Genes: nmv:NITMOv2_1599

28. precorrin-6A reductase (rxn04050_c), EC 1.3.1.54
   NADPH + 2 H+ + Cobalt-precorrin 6 ⇌ Cobalt-precorrin 6B + NADP  (cytosol)
   Genes: ppm:PPSC2_23685

29. S-Adenosyl-L-methionine:uroporphyrin-III C-methyltransferase (rxn02774_c), EC 1.3.1.76
   Precorrin 2 + NAD ⇌ NADH + 2 H+ + Sirohydrochlorin  (cytosol)
   Genes: pta:HPL003_00165

30. Sirohydrochlorin Ferrochelatase (rxn28987_c), EC 4.99.1.4
   Sirohydrochlorin + Fe2+ ⇌ Siroheme + 2 H+  (cytosol)
   Genes: pta:HPL003_00165

31. Anaerobic Cobalt Chelatase (rxn37661_c), EC 4.99.1.3
   Co2+ + Sirohydrochlorin ⇌ Cobalt-precorrin 2 + 2 H+  (cytosol)
   Genes: lgo:JCM16774_2166 or sob:CSE16_00845 or pxl:BS614_07455 or pta:HPL003_05235 or kal:KALB_1452

32. Cobalt-Precorrin5A Hydrolase (rxn30256_c), EC 3.7.1.12
   H2O + Cobalt-precorrin 5 ⇌ Cobalt-precorrin 5B + H+ + Acetaldehyde  (cytosol)
   Genes: ppm:PPSC2_23655

33. Precorrin 8X 11,12-methylmutase (rxn03512_c), EC 5.4.1.2, 5.4.99.61
   Precorrin 8 + 3 H+ ⇌ Hydrogenobyrinate  (cytosol)
   Genes: oac:Oscil6304_2048 or riv:Riv7116_3406 or pkb:B4V02_01570

34. (S)-4-Amino-5-oxopentanoate 4,5-aminomutase (rxn38136_c), EC 5.4.3.8
   L-Glutamate1-semialdehyde ⇌ 5-Aminolevulinate  (cytosol)
   Genes: pta:HPL003_11620 or paih:ASL14_18425 or snr:SNOUR_37845

35. 5-Aminolevulinate hydro-lyase(adding 5-aminolevulinate and (rxn28081_c), EC 4.2.1.24
   2 5-Aminolevulinate → 2 H2O + H+ + Porphobilinogen  (cytosol)
   Genes: pta:HPL003_00150

36. (4-[2-carboxyethyl]-3-[carboxymethyl]pyrrol-2-yl)methyltransferase (hydrolysing) (rxn30743_c), EC 2.5.1.61, 4.3.1.8
   4 Porphobilinogen + H2O → Hydroxymethylbilane + 4 NH3  (cytosol)
   Genes: pkb:B4V02_05935

37. Hydroxymethylbilane hydro-lyase(cyclizing) (rxn31104_c), EC 4.2.1.75
   Hydroxymethylbilane ⇌ H2O + UroporphyrinogenIII  (cytosol)
   Genes: ial:IALB_0540 or plw:D5F53_31870 or pta:HPL003_00155

38. Uroporphyrinogen Iii Decarboxylase (rxn27432_c), EC 4.1.1.37
   UroporphyrinogenIII + 4 H+ → CoproporphyrinogenIII + 4 CO2  (cytosol)
   Genes: ppq:PPSQR21_017610

39. Coproporphyrinogen-Iii:S-Adenosyl-L-Methionine Oxidoreductase(Decarboxylating) (rxn32318_c), EC 1.3.98.3, 1.3.99.22
   2 S-Adenosyl-L-methionine + CoproporphyrinogenIII ⇌ 2 5'-Deoxyadenosine + 2 CO2 + 2 L-Methionine + ProtoporphyrinogenIX  (cytosol)
   Genes: grl:LPB144_08830 or ppq:PPSQR21_027970 or bfm:BP422_05250 or csr:Cspa_c34350

40. Protoporphyrinogen Oxidase (Ppox) (rxn31241_c), EC 1.3.3.4
   2 ProtoporphyrinogenIX + 3 O2 ⇌ 2 Protoporphyrin + 6 H2O  (cytosol)
   Genes: pkb:B4V02_16425 or ppy:PPE_03392

41. Magnesium-protoporphyrin IX chelatase (rxn38539_c), EC 6.6.1.1
   Mg + H2O + ATP + Protoporphyrin ⇌ Mg-protoporphyrin IX + ADP + Phosphate + 3 H+  (cytosol)
   Genes: mka:MK0192 or rhb:NY08_1403

42. FCLT (rxn30378_c), EC 4.99.1.1
   Protoporphyrin + Fe2+ ⇌ Heme + 2 H+  (cytosol)
   Genes: aji:C0Z10_02090 or paih:ASL14_02515

43. Heme O Biosynthesis (rxn38143_c), EC 2.5.1.-
   Heme + H2O + Farnesyldiphosphate ⇌ hemeO + PPi + H+  (cytosol)
   Genes: ppy:PPE_03927 or pjd:Pjdr2_4877

44. L-threonine-O-3-phosphate carboxy-lyase (rxn04385_c), EC 4.1.1.81
   L-Threonine phosphate + H+ → CO2 + (R)-1-Aminopropan-2-yl phosphate  (cytosol)
   Genes: ppol:X809_07075

45. precorrin-6Y:NADP+ oxidoreductase (rxn03492_c), EC 1.3.1.54
   NADP + Precorrin 6B ⇌ Precorrin 6A + NADPH + H+  (cytosol)
   Genes: ppm:PPSC2_23685